One subsystem of 16bestgem Phytophthora infestans, a genome-scale metabolic model of Phytophthora infestans: 7 reactions and 13 genes.

1. L-Arginine amidinohydrolase
   H2O + L-arginine ⇌ urea + L-ornithine  (cytosol)
   Genes: (PITG_04857T0) or (PITG_04851T0 and PITG_22069T0) or (PITG_08237T0)

2. Carbamoyl-phosphate:L-ornithine carbamoyltransferase
   L-ornithine + carbamoyl phosphate ⇌ H+ + L-citrulline + phosphate  (cytosol)
   Genes: predicted_FRACYDRAFT_268473_vs_supercont1.26;predicted_PYU1_T011673_vs_supercont1.26;predicted_SPRG_03863T0_vs_supercont1.26

3. Ornithine--oxo-glutarate aminotransferase
   L-ornithine + 2-oxoglutarate ⇌ L-glutamate + L-glutamate-5-semialdehyde  (cytosol)
   Genes: (PITG_12053T0) or (PITG_09271T0)

4. ATP:L-glutamate 5-phosphotransferase
   L-glutamate + ATP → γ-L-glutamyl 5-phosphate + ADP  (cytosol)
   Genes: (PITG_12161T0) or (PITG_22313T0 and PITG_02973T0 and PITG_12161T0 and PITG_05832T0) or (PITG_22313T0 and PITG_02973T0 and PITG_05832T0) or (PITG_11935T0)

5. L-Glutamate-5-semialdehyde:NADP+ 5-oxidoreductase (phosphorylationg)
   γ-L-glutamyl 5-phosphate + NADPH + H+ → L-glutamate-5-semialdehyde + phosphate + NADP+  (cytosol)
   Genes: (PITG_12161T0) or (PITG_22313T0 and PITG_02973T0 and PITG_12161T0 and PITG_05832T0) or (PITG_22313T0 and PITG_02973T0 and PITG_05832T0) or (PITG_11935T0)

6. L-glutamate 5-semialdehyde dehydratase (spontaneous)
   H+ + H2O + (S)-1-pyrroline-5-carboxylate ⇌ L-glutamate-5-semialdehyde  (cytosol)

7. RXN-14903
   L-proline + an electron-transfer quinone → an electron-transfer quinol + H+ + (S)-1-pyrroline-5-carboxylate  (cytosol)
   Genes: PITG_01761T0

Subsystem: L-citrulline biosynthesis